Organism: Morganella morganii subsp. morganii KT
Category: Metabolite Pathway / Metabolic
Propagated by homology from SMP0000791

Summary:
L-Alanine is an essential component of both proteins and Peptidoglycan. Peptidoglycan also contain about three molecules of D-alanine for every L-alanine, comprising of only about 10% of the total alanine synthesized flowing into peptidoglycan. (More info can be found at L-alanine metabolism pathway: PW000788 or SMP0000810) In this pathway, D-amino acid dehydrogenase degrades D-alanine to form pyruvate, pyruvate then serving as a source of carbon for central metabolism. D-alanine can be formed by either biosynthetic alanine racemase or catabolic alanine racemase. D-alanine is required for forming cell wall peptidoglycan (murein). D-alanine is metabolized by ATP driven D-alanine ligase A and B resulting in D-alanyl-D-alanine. This product is incorporated into peptidoglycan biosynthesis.

Pathway: D-Alanine Metabolism (SMP0644034)